Cardiolipin Biosynthesis CL(i-14:0/i-17:0/a-17:0/a-17:0) (SMP0063321, PW064280)

Organism: Homo sapiens
Category: Disease

Summary:
Cardiolipin (CL) is an important component of the inner mitochondrial membrane where it constitutes about 20% of the total lipid composition. It is essential for the optimal function of numerous enzymes that are involved in mitochondrial energy metabolism. (Wikipedia) Cardiolipin biosynthesis occurs mainly in the mitochondria, but there also exists an alternative synthesis route for CDP-diacylglycerol that takes place in the endoplasmic reticulum. This second route may supplement this pathway. All membrane-localized enzymes are coloured dark green in the image. First, dihydroxyacetone phosphate (or glycerone phosphate) from glycolysis is used by the cytosolic enzyme glycerol-3-phosphate dehydrogenase [NAD(+)] to synthesize sn-glycerol 3-phosphate. Second, the mitochondrial outer membrane enzyme glycerol-3-phosphate acyltransferase esterifies an acyl-group to the sn-1 position of sn-glycerol 3-phosphate to form 1-acyl-sn-glycerol 3-phosphate (lysophosphatidic acid or LPA). Third, the enzyme 1-acyl-sn-glycerol-3-phosphate acyltransferase converts LPA into phosphatidic acid (PA or 1,2-diacyl-sn-glycerol 3-phosphate) by esterifying an acyl-group to the sn-2 position of the glycerol backbone. PA is then transferred to the inner mitochondrial membrane to continue cardiolipin synthesis. Fourth, magnesium-dependent phosphatidate cytidylyltransferase catalyzes the conversion of PA into CDP-diacylglycerol. Fifth, CDP-diacylglycerol--glycerol-3-phosphate 3-phosphatidyltransferase synthesizes phosphatidylglycerophosphate (PGP). Sixth, phosphatidylglycerophosphatase and protein-tyrosine phosphatase dephosphorylates PGP to form phosphatidylglycerol (PG). Last, cardiolipin synthase catalyzes the synthesis of cardiolipin by transferring a phosphatidyl group from a second CDP-diacylglycerol to PG. It requires a divalent metal cation cofactor. Newly synthesized cardiolipins undergo remodeling, a process carried out by the enzyme tafazzin. A mutated tafazzin gene disrupts this post-synthetic remodeling and causes Barth syndrome (BTHS), an X-linked human disease (PMID: 16973164). BTHS patients seem to lack acyl specificity and consequently, many potential cardiolipin species can exist (PMID: 16226238).

Reactions and transport:
1. NADH + Dihydroxyacetone phosphate + Hydrogen Ion => NAD + Glycerol 3-phosphate; catalysed by Glycerol-3-phosphate dehydrogenase [NAD(+)], cytoplasmic (GPD1)
2. Isotetradecanoyl-CoA + Glycerol 3-phosphate => Coenzyme A + LPA(i-14:0/0:0); catalysed by Glycerol-3-phosphate acyltransferase 1, mitochondrial (GPAM)
3. LPA(i-14:0/0:0) + Isoheptadecanoyl-CoA => Coenzyme A + PA(i-14:0/i-17:0); catalysed by 1-acyl-sn-glycerol-3-phosphate acyltransferase epsilon (AGPAT5)
4. Cytidine triphosphate + PA(i-14:0/i-17:0) => CDP-DG(i-14:0/i-17:0) + Pyrophosphate; catalysed by Phosphatidate cytidylyltransferase 2 (CDS2); EC 2.7.7.41
5. CDP-DG(i-14:0/i-17:0) + Glycerol 3-phosphate => Cytidine monophosphate + PGP(i-14:0/i-17:0); catalysed by CDP-diacylglycerol--glycerol-3-phosphate 3-phosphatidyltransferase, mitochondrial (PGS1); EC 2.7.8.5
6. PGP(i-14:0/i-17:0) + Water => PG(i-14:0/i-17:0) + Phosphate; catalysed by Phosphatidylglycerophosphatase and protein-tyrosine phosphatase 1 (PTPMT1)
7. PG(i-14:0/i-17:0) + CDP-DG(a-17:0/a-17:0) => Cytidine monophosphate + CL(i-14:0/i-17:0/a-17:0/a-17:0); catalysed by Cardiolipin synthase (CRLS1)

Linked pathways:
Glycolysis via Dihydroxyacetone phosphate

Proteins:
Phosphatidate cytidylyltransferase 2 (CDS2, O95674); Cardiolipin synthase (CRLS1, Q9UJA2); CDP-diacylglycerol--glycerol-3-phosphate 3-phosphatidyltransferase, mitochondrial (PGS1, Q32NB8); Glycerol-3-phosphate acyltransferase 1, mitochondrial (GPAM, Q9HCL2); Glycerol-3-phosphate dehydrogenase [NAD(+)], cytoplasmic (GPD1, P21695); Phosphatidylglycerophosphatase and protein-tyrosine phosphatase 1 (PTPMT1, Q8WUK0); 1-acyl-sn-glycerol-3-phosphate acyltransferase epsilon (AGPAT5, Q9NUQ2)

Metabolites:
CDP-DG(a-17:0/a-17:0); CDP-DG(i-14:0/i-17:0); CL(i-14:0/i-17:0/a-17:0/a-17:0); Coenzyme A; Cytidine monophosphate; Cytidine triphosphate; Dihydroxyacetone phosphate; Glycerol 3-phosphate; Hydrogen Ion; Isoheptadecanoyl-CoA; Isotetradecanoyl-CoA; LPA(i-14:0/0:0); NAD; NADH; PA(i-14:0/i-17:0); PG(i-14:0/i-17:0); PGP(i-14:0/i-17:0); Phosphate; Pyrophosphate; Water

References:
PMID 16678169, PMID 21173190, PMID 22409430, PMID 18238778, PMID 16460752, PMID 24549054, PMID 7772607, PMID 14702039, PMID 17974005